Methylglyoxal Metabolism in an organism or community that the file does not name
Subsystem of E. coli iJR904 (bioasp/meneco-pp), a genome-scale metabolic model of an organism or community that the file does not name. It holds 6 reactions.
The model file names no subsystems; reactions are grouped by the subsystem or pathway that their identifiers have in BiGG, VMH, KEGG or MetaCyc, so a group may be only a fragment of its pathway.

reaction | equation | compartment | EC | gene rule | PMID
Lacaldehyde reductase (R-propane-1,2-diol forming) | H+ + lald-D + Nicotinamide adenine dinucleotide - reduced <=> Nicotinamide adenine dinucleotide + (R)-Propane-1,2-diol | cytosol | 1.1.1.77 | - | -
Methylglyoxal synthase | Dihydroxyacetone phosphate => Methylglyoxal + Phosphate | cytosol | 4.2.3.3 | - | -
Glyoxalase III | H2O + Methylglyoxal => H+ + lac-D | cytosol | 4.2.1.130 | - | -
L-Lactaldehyde:NADP+ 1-oxidoreductase | H+ + Methylglyoxal + Nicotinamide adenine dinucleotide phosphate - reduced => Nicotinamide adenine dinucleotide phosphate + lald-L | cytosol | 1.1.1.283, 1.2.1.49 | - | -
Lactoylglutathione lyase | Reduced glutathione + Methylglyoxal => (R)-S-Lactoylglutathione | cytosol | 4.4.1.5 | - | -
Hydroxyacylglutathione hydrolase | H2O + (R)-S-Lactoylglutathione => Reduced glutathione + H+ + lac-D | cytosol | 3.1.2.6 | - | -